Pathway: Limonene and pinene degradation - Gordonia sp. X0973
KEGG pathway goo00903
Organism: Gordonia sp. X0973 (Prokaryotes > Bacteria > Actinomycetota > Gordonia)
Derived from the reference map by orthology, which does not show that the pathway is active here.
Only part of this genome's gene assignments is listed here.
Class: Metabolism > Metabolism of terpenoids and polyketides

Reactions:
* Perillyl aldehyde => Perillic acid. Perillyl aldehyde + H2O + NAD+ <=> Perillic acid + NADH + H+ (R06366, EC 1.2.1.3). Catalysed by aldehyde dehydrogenase (NAD+): HUN08_14590.
